One subsystem of iCEL1314 (mxl6w94/C.elegans-longevity-simulation), a genome-scale metabolic model of Caenorhabditis elegans: 9 reactions and 14 genes.
The model file names no subsystems; reactions are grouped by the subsystem or pathway that their identifiers have in BiGG, VMH, KEGG or MetaCyc, so a group may be only a fragment of its pathway.

- UDPglucose => H2O + UDP-4-keto-6-deoxy-D-glucose in the cytosol. UDP-glucose 4,6-hydro-lyase (UDP-4-dehydro-6-deoxy-D-glucose-forming) (EC 4.2.1.76), encoded by rml-4 [WBGene00015298].
- NADH + H+ + 2 Ferricytochrome b5 <=> 2 Ferrocytochrome b5 + NAD+ in the cytosol. NADH:ferricytochrome-b5 oxidoreductase (EC 1.6.2.2), encoded by T05H4.4 [WBGene00020267] or hpo-19 [WBGene00020268].
- D-Glucosamine + ATP => D-Glucosamine 6-phosphate + ADP + H+ in the cytosol. ATP:D-glucosamine 6-phosphotransferase (EC 2.7.1.1), encoded by hxk-1 [WBGene00008780] or hxk-2 [WBGene00010416] or hxk-3 [WBGene00022306].
- D-Glucosamine 6-phosphate + Acetyl-CoA => CoA + N-Acetyl-D-glucosamine 6-phosphate + H+ in the cytosol. acetyl-CoA:D-glucosamine-6-phosphate N-acetyltransferase (EC 2.3.1.4), encoded by gna-1 [WBGene00001646] or gna-2 [WBGene00001647].
- N-Acetyl-D-glucosamine 6-phosphate <=> N-Acetyl-D-glucosamine 1-phosphate in the cytosol. N-Acetyl-D-glucosamine 1-phosphate 1,6-phosphomutase (EC 5.4.2.3), encoded by pgm-3 [WBGene00009006].
- UTP + N-Acetyl-D-glucosamine 1-phosphate + H+ <=> UDP-N-acetyl-D-glucosamine + Diphosphate in the cytosol. UTP:N-acetyl-alpha-D-glucosamine-1-phosphate uridylyltransferase (EC 2.7.7.23), encoded by C36A4.4 [WBGene00007965].
- UDP-N-acetyl-D-glucosamine => Chitin (monomer) + UDP + H+ in the cytosol. UDP-N-acetyl-D-glucosamine:chitin 4-beta-N-acetylglucosaminyl-transferase (EC 2.4.1.16), encoded by chs-1 [WBGene00000496] or chs-2 [WBGene00000497].
- H2O + N-Acetyl-D-glucosamine 6-phosphate => Acetate + D-Glucosamine 6-phosphate in the cytosol. N-Acetyl-D-glucosamine-6-phosphate amidohydrolase (EC 3.5.1.25), encoded by F59B2.3 [WBGene00010308].
- D-Glucosamine 6-phosphate + H2O => Ammonium + D-Fructose 6-phosphate in the cytosol. D-glucosamine-6-phosphate aminohydrolase (ketol isomerizing) (EC 3.5.99.6), encoded by T03F6.3 [WBGene00011399].

Genes: C36A4.4, pgm-3, rml-4, F59B2.3, T05H4.4, hpo-19, gna-1, gna-2, hxk-1, hxk-2, hxk-3, T03F6.3, chs-1, chs-2

Subsystem: Amino sugar and nucleotide sugar metabolism